Glutathione metabolism in an organism or community that the file does not name
Subsystem of SRR9220579.asm1 (Gibbons-Lab/2021_microbiome_course_data), a genome-scale metabolic model of an organism or community that the file does not name. It holds 3 reactions and 5 genes.
The model file names no subsystems; reactions are grouped by the subsystem or pathway that their identifiers have in BiGG, VMH, KEGG or MetaCyc, so a group may be only a fragment of its pathway.

1. Glutathione peroxidase, EC 1.11.1.9
   2 Reduced glutathione + Hydrogen peroxide => Oxidized glutathione + 2 H2O  (extracellular space)
   Genes: k141_748_5

2. Glutathione peridoxase, EC 1.11.1.9
   2 Reduced glutathione + Hydrogen peroxide => Oxidized glutathione + 2 H2O  (cytosol)
   Genes: k141_1660_2 or k141_1700_22 or k141_335_33 or k141_748_5

3. Glutathione hydralase (periplasmic), EC 3.4.19.13
   Reduced glutathione + H2O => Cys Gly + L-Glutamate  (cytosol)
   Genes: k141_304_19